Cardiolipin Biosynthesis CL(i-12:0/a-15:0/a-15:0/20:0) (SMP0362576)

Organism: Homo sapiens
Category: Metabolite Pathway / Metabolic

Description:
Cardiolipin (CL) is an important component of the inner mitochondrial membrane where it constitutes about 20% of the total lipid composition. It is essential for the optimal function of numerous enzymes that are involved in mitochondrial energy metabolism (Wikipedia). Cardiolipin biosynthesis occurs mainly in the mitochondria, but there also exists an alternative synthesis route for CDP-diacylglycerol that takes place in the endoplasmic reticulum. This second route may supplement this pathway. All membrane-localized enzymes are coloured dark green in the image. First, dihydroxyacetone phosphate (or glycerone phosphate) from glycolysis is used by the cytosolic enzyme glycerol-3-phosphate dehydrogenase [NAD(+)] to synthesize sn-glycerol 3-phosphate. Second, the mitochondrial outer membrane enzyme glycerol-3-phosphate acyltransferase esterifies an acyl-group to the sn-1 position of sn-glycerol 3-phosphate to form 1-acyl-sn-glycerol 3-phosphate (lysophosphatidic acid or LPA). Third, the enzyme 1-acyl-sn-glycerol-3-phosphate acyltransferase converts LPA into phosphatidic acid (PA or 1,2-diacyl-sn-glycerol 3-phosphate) by esterifying an acyl-group to the sn-2 position of the glycerol backbone. PA is then transferred to the inner mitochondrial membrane to continue cardiolipin synthesis. Fourth, magnesium-dependent phosphatidate cytidylyltransferase catalyzes the conversion of PA into CDP-diacylglycerol. Fifth, CDP-diacylglycerol--glycerol-3-phosphate 3-phosphatidyltransferase synthesizes phosphatidylglycerophosphate (PGP). Sixth, phosphatidylglycerophosphatase and protein-tyrosine phosphatase dephosphorylates PGP to form phosphatidylglycerol (PG). Last, cardiolipin synthase catalyzes the synthesis of cardiolipin by transferring a phosphatidyl group from a second CDP-diacylglycerol to PG. It requires a divalent metal cation cofactor.

Proteins:
Glycerol-3-phosphate dehydrogenase [NAD(+)], cytoplasmic (GPD1, P21695); 1-Acyl-sn-glycerol-3-phosphate acyltransferase epsilon (AGPAT5, Q9NUQ2); Phosphatidate cytidylyltransferase 2 (CDS2, O95674); CDP-diacylglycerol--glycerol-3-phosphate 3-phosphatidyltransferase, mitochondrial (PGS1, Q32NB8); Phosphatidylglycerophosphatase and protein-tyrosine phosphatase 1 (PTPMT1, Q8WUK0); Cardiolipin synthase (CRLS1, Q9UJA2); Glycerol-3-phosphate acyltransferase

Genes in the diagram:
GPAM

Metabolites:
Anteisopentadecanoyl-CoA; CDP-DG(i-12:0/a-15:0); Coenzyme A; Cytidine monophosphate; Cytidine triphosphate; Dihydroxyacetone phosphate; Glycerol 3-phosphate; Hydrogen Ion; Isododecanoyl-CoA; LysoPA(i-12:0/0:0); NAD; NADH; PA(i-12:0/a-15:0); PG(16:0/16:0); PGP(i-12:0/a-15:0); Phosphate; Pyrophosphate; Water

Reactions among these elements:
1. Dihydroxyacetone phosphate + NADH => Glycerol 3-phosphate + NAD; catalysed by Glycerol-3-phosphate dehydrogenase [NAD(+)], cytoplasmic (GPD1)
2. Isododecanoyl-CoA + Glycerol 3-phosphate => Coenzyme A + LysoPA(i-12:0/0:0); catalysed by Glycerol-3-phosphate acyltransferase (GPAM)
3. LysoPA(i-12:0/0:0) + Anteisopentadecanoyl-CoA => PA(i-12:0/a-15:0) + Coenzyme A; catalysed by 1-Acyl-sn-glycerol-3-phosphate acyltransferase epsilon (AGPAT5)
4. Cytidine triphosphate + PA(i-12:0/a-15:0) => Pyrophosphate + CDP-DG(i-12:0/a-15:0); catalysed by Phosphatidate cytidylyltransferase 2 (CDS2)
5. CDP-DG(i-12:0/a-15:0) + Glycerol 3-phosphate => PGP(i-12:0/a-15:0) + Cytidine monophosphate; catalysed by CDP-diacylglycerol--glycerol-3-phosphate 3-phosphatidyltransferase, mitochondrial (PGS1)

References:
PMID 16678169, PMID 21173190, PMID 22409430, PMID 18238778, PMID 24549054, PMID 7772607, PMID 14702039, PMID 17974005